Model Exported from COBRA Toolbox (emilpaulitz/PCM): MetaCyc:glucose and glucose-1-phosphate degradation
Organism: Arabidopsis thaliana
3 reactions and 1 gene.

- beta-D-glucose 6-phosphate ⇌ Glucose 1-phosphate in the chloroplast. Phosphoglucomutase (EC 5.4.2.2), encoded by AXG93_3751s1040.
- 2 H+, proton + Glucose 1-phosphate ⇌ D-Glucose 6-phosphate in the chloroplast. alpha-D-glucose 1,6-phosphomutase (EC 5.4.2.2), encoded by AXG93_3751s1040.
- H2O, water + D-Glucono-1,5-lactone → D-Gluconic acid in the chloroplast. D-glucono-1,5-lactone lactonohydrolase (EC 3.1.1.17), no gene assigned. Evidence and GPR from Uniprot or BRENDA